Pyruvate metabolism in Lactobacillus gasseri
Subsystem of Lactobacillus gasseri MV-22 (Tjmoutinho/Lactobacillus), a genome-scale metabolic model of Lactobacillus gasseri. It holds 6 reactions and 7 genes.
The model file names no subsystems; reactions are grouped by the subsystem or pathway that their identifiers have in BiGG, VMH, KEGG or MetaCyc, so a group may be only a fragment of its pathway.

1. (R)-Lactate:ferricytochrome-c 2-oxidoreductase (rxn00146_c), EC 1.1.2.4
   2 Cytochrome c3+ + D-Lactate ⇌ Pyruvate + 2 H+ + 2 Cytochrome c2+  (cytosol)
   Genes: 559301_._5_._peg_._856

2. Pyruvate:oxygen 2-oxidoreductase (phosphorylating) (rxn00152_c), EC 1.2.3.3
   O2 + Phosphate + Pyruvate + H+ → CO2 + H2O2 + Acetylphosphate  (cytosol)
   Genes: 559301_._5_._peg_._1702

3. (R)-Lactate:NAD+ oxidoreductase (rxn00500_c), EC 1.1.1.28
   NAD + D-Lactate ⇌ NADH + Pyruvate + H+  (cytosol)
   Genes: 559301_._5_._peg_._856 or 559301_._5_._peg_._856

4. (S)-Lactate:ferricytochrome-c 2-oxidoreductase (rxn00145_c), EC 1.1.2.3
   2 Cytochrome c3+ + L-Lactate ⇌ Pyruvate + 2 H+ + 2 Cytochrome c2+  (cytosol)
   Genes: 559301_._5_._peg_._1071 or 559301_._5_._peg_._1099 or 559301_._5_._peg_._692

5. phosphate:oxaloacetate carboxy-lyase (adding phosphate;phosphoenolpyruvate-forming) (rxn00251_c), EC 4.1.1.31
   Phosphate + Oxaloacetate + H+ ⇌ H2O + CO2 + Phosphoenolpyruvate  (cytosol)
   Genes: 559301_._5_._peg_._168

6. oxaloacetate carboxy-lyase (pyruvate-forming) (rxn00162_c), EC 1.1.1.38, 1.1.1.40, 4.1.1.112
   Oxaloacetate + H+ → CO2 + Pyruvate  (cytosol)
   Genes: 559301_._5_._peg_._119